iMM904 (bheavner/yeast_models): Glycerolipid Metabolism
Organism: Saccharomyces cerevisiae S288C
12 reactions and 18 genes.

- D Glyceraldehyde + H + Nicotinamide adenine dinucleotide phosphate reduced -> Glycerol + Nicotinamide adenine dinucleotide phosphate in the cytosol. alcohol dehydrogenase glycerol NADP (EC 1.1.1.2, 1.1.1.21, 1.1.1.372), encoded by GRE3 or YPR1.
- Glycerol + Nicotinamide adenine dinucleotide phosphate -> Dihydroxyacetone + H + Nicotinamide adenine dinucleotide phosphate reduced in the cytosol. Glycerol dehydrogenase NADP dependent (EC 1.1.1.6), encoded by GCY1.
- ATP + Dihydroxyacetone -> ADP + Dihydroxyacetone phosphate + H in the cytosol. dihydroxyacetone kinase (EC 2.7.1.29), encoded by DAK1 or DAK2.
- Dihydroxyacetone phosphate + H + Nicotinamide adenine dinucleotide reduced -> Glycerol 3 phosphate + Nicotinamide adenine dinucleotide in the cytosol. glycerol 3 phosphate dehydrogenase NAD (EC 1.1.1.8), encoded by GPD1.
- Glycerol 3 phosphate + H2O -> Glycerol + Phosphate in the cytosol. glycerol 3 phosphatase (EC 3.1.3.2, 3.1.3.21), encoded by GPP2 or GPP1.
- ATP + Glycerol -> ADP + Glycerol 3 phosphate + H in the cytosol. glycerol kinase (EC 2.7.1.30), encoded by GUT1.
- sn Glycero 3 phosphocholine + H2O -> Choline + Glycerol 3 phosphate + H in the cytosol. Glycerophosphodiester phosphodiesterase Glycerophosphocholine (EC 3.1.4.46), encoded by GDE1.
- Dihydroxyacetone phosphate + H + Nicotinamide adenine dinucleotide reduced -> Glycerol 3 phosphate + Nicotinamide adenine dinucleotide in the mitochondria. glycerol 3 phosphate dehydrogenase NAD mitochondrial (EC 1.1.1.8), encoded by GPD2.
- Flavin adenine dinucleotide oxidized + Glycerol 3 phosphate -> Dihydroxyacetone phosphate + Flavin adenine dinucleotide reduced in the mitochondria. glycerol 3 phosphate dehydrogenase FAD mitochondrial (EC 1.1.99.5), encoded by GUT2.
- 1 2 Diacylglycerol yeast specific + Phosphatidylcholine yeast specific -> 1 Acyl sn glycerol 3 phosphocholine yeast specific + triglyceride yeast specific in the cytosol. phosphatidylcholine diacylglycerol acyltransferase (EC 2.3.1.43), encoded by LRO1.
- H2O + 0.01 triglyceride yeast specific -> 0.01 1 2 Diacylglycerol yeast specific + 0.02 Decanoate n C100 + 0.06 Dodecanoate n C120 + H + 0.27 Hexadecanoate n C160 + 0.17 Hexadecenoate n C161 + 0.05 octadecanoate n C180 + 0.24 octadecenoate n C181 + 0.09 octadecadienoate n C182 + 0.1 tetradecanoate n C140 in the cytosol. Triacylglycerol lipase yeast specific, encoded by TGL2 or TGL3.
- 0.01 1 2 Diacylglycerol yeast specific + 0.02 Decanoyl CoA n C100CoA + 0.06 Dodecanoyl CoA n C120CoA + 0.17 Hexadecenoyl CoA n C161CoA + 0.09 Octadecynoyl CoA n C182CoA + 0.24 Octadecenoyl CoA n C181CoA + 0.27 Palmitoyl CoA n C160CoA + 0.05 Stearoyl CoA n C180CoA + 0.1 Tetradecanoyl CoA n C140CoA -> Coenzyme A + 0.01 triglyceride yeast specific in the cytosol. triglycerol synthesis, encoded by DGA1 or ARE1 or ARE2.

Genes: GRE3, YPR1, DAK1, DAK2, GPD1, GPD2, GUT2, GPP2, GPP1, GCY1, GUT1, GDE1, LRO1, TGL2, TGL3, DGA1, ARE1, ARE2